Genome-scale model of Yarrowia lipolytica W29 (yhong075-sketch/iyali26_gem): Inositol phosphate metabolism
Organism: Yarrowia lipolytica
68 reactions and 33 genes.

reaction | equation | compartment | EC | gene rule | PMID
4PP-IP5 depyrophosphorylation to IP6 | H2O + 4-diphospho-1D-myo-inositol pentakisphosphate <=> phosphate + myo-inositol hexakisphosphate | cytoplasm | 3.6.1.52, 2.7.4.24 | YALI1_B17927g or COBRAProtein53 | -
5-diphosphoinositol-1,2,3,4,6-pentakisphosphate synthase | myo-inositol hexakisphosphate + ATP => 13 H+_p+1 + ADP + 5-diphospho-1D-myo-inositol pentakisphosphate | cytoplasm | 2.7.4.21, 2.7.-.- | YALI1_F18897g | -
5-diphosphoinositol-1,2,3,4,6-pentakisphosphate diphosphohydrolase | H2O + 5-diphospho-1D-myo-inositol pentakisphosphate + 13 H+_p+1 => phosphate + myo-inositol hexakisphosphate | cytoplasm | 3.6.1.52 | COBRAProtein53 | -
5PP-IP5 pyrophosphorylation to 4,5-PP2-IP4 | 13 H+_p+1 + phosphate + 5-diphospho-1D-myo-inositol pentakisphosphate <=> H2O + 4,5-bis(diphospho)-1D-myo-inositol tetrakisphosphate | cytoplasm | 2.7.4.24 | YALI1_B17927g | -
5PP-IP5 pyrophosphorylation to 5,6-PP2-IP4 | 13 H+_p+1 + phosphate + 5-diphospho-1D-myo-inositol pentakisphosphate <=> H2O + 5,6-bis(diphospho)-1D-myo-inositol tetrakisphosphate | cytoplasm | 2.7.4.24 | YALI1_B17927g | -
diphosphoinositol-1,3,4,6-tetrakisphosphate diphosphohydrolase | 3 H2O + 5,6-bis(diphospho)-1D-myo-inositol tetrakisphosphate => 6 H+_p+1 + 3 phosphate + myo-inositol 1,3,4,5,6-pentakisphosphate | cytoplasm | - | COBRAProtein53 | -
diphosphoinositol-1,3,4,6-tetrakisphosphate synthase | 5 H+_p+1 + 2 phosphate + ATP + myo-inositol 1,3,4,5,6-pentakisphosphate => 2 H2O + ADP + 5,6-bis(diphospho)-1D-myo-inositol tetrakisphosphate | cytoplasm | 2.7.1.158, 2.7.-.- | YALI1_F18897g | -
myo-inositol 1-phosphatase | H2O + 1D-myo-inositol 1-phosphate + 2 H+_p+1 => phosphate + myo-inositol | cytoplasm | 3.1.3.25 | YALI1_D05440g | -
4PP-IP5 pyrophosphorylation to 4,5-PP2-IP4 | 4-diphospho-1D-myo-inositol pentakisphosphate + ATP => 4,5-bis(diphospho)-1D-myo-inositol tetrakisphosphate + ADP | cytoplasm | 2.7.-.- | YALI1_F18897g | -
6PP-IP5 depyrophosphorylation to IP6 | H2O + 6-diphospho-1D-myo-inositol pentakisphosphate => phosphate + myo-inositol hexakisphosphate | cytoplasm | 3.6.1.52, 2.7.4.24 | YALI1_B17927g or COBRAProtein53 | -
6PP-IP5 pyrophosphorylation to 5,6-PP2-IP4 | ATP + 6-diphospho-1D-myo-inositol pentakisphosphate => ADP + 5,6-bis(diphospho)-1D-myo-inositol tetrakisphosphate | cytoplasm | 2.7.-.- | YALI1_F18897g | -
myo-inositol-1-phosphate synthase | D-glucose 6-phosphate => 1D-myo-inositol 1-phosphate + 2 H+_p+1 | cytoplasm | 5.5.1.4 | YALI1_B05798g | -
phosphatidylinositol 3-kinase | ATP + 1-phosphatidyl-1D-myo-inositol => 1-phosphatidyl-1D-myo-inositol 3-phosphate + ADP + H+_p+1 | vacuolar membrane | 2.7.1.137 | YALI1_F13097g or COBRAProtein584 | -
1-phosphatidylinositol-3-phosphate 5-kinase | 1-phosphatidyl-1D-myo-inositol 3-phosphate + ATP => 1-phosphatidyl-1D-myo-inositol 3,5-bisphosphate + ADP + H+_p+1 | vacuolar membrane | 2.7.1.150 | YALI1_E34425g | -
PI 3,5-P2 phosphatase | 1-phosphatidyl-1D-myo-inositol 3,5-bisphosphate + H2O => 1-phosphatidyl-1D-myo-inositol 3-phosphate + phosphate | vacuolar membrane | - | YALI1_E39248g and YALI1_B29562g | -
phosphatidylinositol 4-kinase | ATP + 1-phosphatidyl-1D-myo-inositol => ADP + H+_p+1 + 1-phosphatidyl-1D-myo-inositol 4-phosphate | vacuolar membrane | 2.7.1.67 | COBRAProtein899 | -
lysoPI acyltransferase, ER membrane | acyl-CoA + sn-2-acyl-1-lysophosphatidylinositol <=> CoA + 1-phosphatidyl-1D-myo-inositol | endosomal membrane | - | YALI1_F04157g | -
PI 4,5-P2 phospholipase C | H2O + 1-phosphatidyl-1D-myo-inositol 4,5-bisphosphate => H+_p+1 + diglyceride + 1D-myo-inositol 1,4,5-trisphosphate | cytoplasm | 3.1.4.11 | YALI1_C05570g | -
PI 3-P phosphatase | H2O + 1-phosphatidyl-1D-myo-inositol 3-phosphate => phosphate + 1-phosphatidyl-1D-myo-inositol | endosomal membrane | - | YALI1_D07665g | -
PI 3-P phosphatase | H2O + 1-phosphatidyl-1D-myo-inositol 3-phosphate => phosphate + 1-phosphatidyl-1D-myo-inositol | Golgi membrane | - | YALI1_D07665g | -
inositolphosphotransferase | mannosylinositol phosphorylceramide A (C24) [Golgi apparatus] + 1-phosphatidyl-1D-myo-inositol [Golgi membrane] => inositol phosphomannosylinositol phosphoceramide A (C24) [Golgi apparatus] + diglyceride [Golgi membrane] | several | 4.6.1.13 | YALI1_E19647g | - Closed in the default model.
inositolphosphotransferase | mannosylinositol phosphorylceramide A (C26) [Golgi apparatus] + 1-phosphatidyl-1D-myo-inositol [Golgi membrane] => inositol phosphomannosylinositol phosphoceramide A (C26) [Golgi apparatus] + diglyceride [Golgi membrane] | several | 4.6.1.13 | YALI1_E19647g | - Closed in the default model.
inositolphosphotransferase | mannosylinositol phosphorylceramide B' (C24) [Golgi apparatus] + 1-phosphatidyl-1D-myo-inositol [Golgi membrane] => inositol phosphomannosylinositol phosphoceramide B' (C24) [Golgi apparatus] + diglyceride [Golgi membrane] | several | 4.6.1.13 | YALI1_E19647g | - Closed in the default model.
Reaction | mannosylinositol phosphorylceramide B' (C24) + 1D-myo-inositol 1-phosphate + 2 H+_p+1 <=> inositol phosphomannosylinositol phosphoceramide B' (C24) + H2O | Golgi apparatus | - | COBRAProtein990 | -
inositolphosphotransferase | mannosylinositol phosphorylceramide B' (C26) [Golgi apparatus] + 1-phosphatidyl-1D-myo-inositol [Golgi membrane] => inositol phosphomannosylinositol phosphoceramide B' (C26) [Golgi apparatus] + diglyceride [Golgi membrane] | several | 4.6.1.13 | YALI1_E19647g | - Closed in the default model.
inositolphosphotransferase | mannosylinositol phosphorylceramide B (C24) [Golgi apparatus] + 1-phosphatidyl-1D-myo-inositol [Golgi membrane] => inositol phosphomannosylinositol phosphoceramide B (C24) [Golgi apparatus] + diglyceride [Golgi membrane] | several | 4.6.1.13 | YALI1_E19647g | - Closed in the default model.
inositolphosphotransferase | mannosylinositol phosphorylceramide B (C26) [Golgi apparatus] + 1-phosphatidyl-1D-myo-inositol [Golgi membrane] => inositol phosphomannosylinositol phosphoceramide B (C26) [Golgi apparatus] + diglyceride [Golgi membrane] | several | 4.6.1.13 | YALI1_E19647g | - Closed in the default model.
inositolphosphotransferase | mannosylinositol phosphorylceramide C (C24) [Golgi apparatus] + 1-phosphatidyl-1D-myo-inositol [Golgi membrane] => inositol phosphomannosylinositol phosphoceramide C (C24) [Golgi apparatus] + diglyceride [Golgi membrane] | several | 4.6.1.13 | YALI1_E19647g | - Closed in the default model.
inositolphosphotransferase | mannosylinositol phosphorylceramide C (C26) [Golgi apparatus] + 1-phosphatidyl-1D-myo-inositol [Golgi membrane] => inositol phosphomannosylinositol phosphoceramide C (C26) [Golgi apparatus] + diglyceride [Golgi membrane] | several | 4.6.1.13 | YALI1_E19647g | - Closed in the default model.
inositolphosphotransferase | mannosylinositol phosphorylceramide D (C24) [Golgi apparatus] + 1-phosphatidyl-1D-myo-inositol [Golgi membrane] => inositol phosphomannosylinositol phosphoceramide D (C24) [Golgi apparatus] + diglyceride [Golgi membrane] | several | 4.6.1.13 | YALI1_E19647g | - Closed in the default model.
inositolphosphotransferase | mannosylinositol phosphorylceramide D (C26) [Golgi apparatus] + 1-phosphatidyl-1D-myo-inositol [Golgi membrane] => inositol phosphomannosylinositol phosphoceramide D (C26) [Golgi apparatus] + diglyceride [Golgi membrane] | several | 4.6.1.13 | YALI1_E19647g | - Closed in the default model.
IPC synthase | ceramide-2'-(C24) [Golgi apparatus] + 1-phosphatidyl-1D-myo-inositol [Golgi membrane] => diglyceride [Golgi membrane] + inositol-P-ceramide B'-(C24) [Golgi apparatus] | several | 4.6.1.13 | YALI1_E19647g | - Closed in the default model.
IPC synthase | ceramide-2'-(C26) [Golgi apparatus] + 1-phosphatidyl-1D-myo-inositol [Golgi membrane] => diglyceride [Golgi membrane] + inositol-P-ceramide B'-(C26) [Golgi apparatus] | several | 4.6.1.13 | YALI1_E19647g | - Closed in the default model.
IPC synthase | ceramide-3-(C24) [Golgi apparatus] + 1-phosphatidyl-1D-myo-inositol [Golgi membrane] => diglyceride [Golgi membrane] + inositol-P-ceramide C-(C24) [Golgi apparatus] | several | 4.6.1.13 | YALI1_E19647g | - Closed in the default model.
IPC synthase | ceramide-3-(C26) [Golgi apparatus] + 1-phosphatidyl-1D-myo-inositol [Golgi membrane] => diglyceride [Golgi membrane] + inositol-P-ceramide C-(C26) [Golgi apparatus] | several | 4.6.1.13 | YALI1_E19647g | - Closed in the default model.
IPC synthase | ceramide-1-(C24) [Golgi apparatus] + 1-phosphatidyl-1D-myo-inositol [Golgi membrane] => diglyceride [Golgi membrane] + inositol-P-ceramide A-(C24) [Golgi apparatus] | several | 4.6.1.13 | YALI1_E19647g | - Closed in the default model.
IPC synthase | ceramide-1-(C26) [Golgi apparatus] + 1-phosphatidyl-1D-myo-inositol [Golgi membrane] => diglyceride [Golgi membrane] + inositol-P-ceramide A-(C26) [Golgi apparatus] | several | 4.6.1.13 | YALI1_E19647g | - Closed in the default model.
IPC synthase | ceramide-2-(C24) [Golgi apparatus] + 1-phosphatidyl-1D-myo-inositol [Golgi membrane] => diglyceride [Golgi membrane] + inositol-P-ceramide B-(C24) [Golgi apparatus] | several | 4.6.1.13 | YALI1_E19647g | - Closed in the default model.
IPC synthase | ceramide-2-(C26) [Golgi apparatus] + 1-phosphatidyl-1D-myo-inositol [Golgi membrane] => diglyceride [Golgi membrane] + inositol-P-ceramide B-(C26) [Golgi apparatus] | several | 4.6.1.13 | YALI1_E19647g | - Closed in the default model.
IPC synthase | ceramide-4-(C24) [Golgi apparatus] + 1-phosphatidyl-1D-myo-inositol [Golgi membrane] => diglyceride [Golgi membrane] + inositol-P-ceramide D-(C24) [Golgi apparatus] | several | 4.6.1.13 | YALI1_E19647g | - Closed in the default model.
IPC synthase | ceramide-4-(C26) [Golgi apparatus] + 1-phosphatidyl-1D-myo-inositol [Golgi membrane] => diglyceride [Golgi membrane] + inositol-P-ceramide D-(C26) [Golgi apparatus] | several | 4.6.1.13 | YALI1_E19647g | - Closed in the default model.
phosphatidylinositol 4-kinase | ATP + 1-phosphatidyl-1D-myo-inositol => H+_p+1 + ADP + 1-phosphatidyl-1D-myo-inositol 4-phosphate | Golgi membrane | 2.7.1.67 | YALI1_B03719g or YALI1_E18242g | -
PI 4-P phosphatase | H2O + 1-phosphatidyl-1D-myo-inositol 4-phosphate => phosphate + 1-phosphatidyl-1D-myo-inositol | Golgi membrane | - | YALI1_D07665g | -
PI 3,5-P2 phosphatase | H2O + 1-phosphatidyl-1D-myo-inositol 3,5-bisphosphate => phosphate + 1-phosphatidyl-1D-myo-inositol 3-phosphate | cytoplasm | 3.1.3.36 | YALI1_D08205g | -
PI 3-P phosphatase | H2O + 1-phosphatidyl-1D-myo-inositol 3-phosphate => phosphate + 1-phosphatidyl-1D-myo-inositol | cytoplasm | 3.1.3.36 | YALI1_D08205g or COBRAProtein918 | -
1-Phosphatidyl-D-myo-inositol inositolphosphohydrolase | 100 H2O + 1-phosphatidyl-1D-myo-inositol => 100 H+_p+1 + 100 1D-myo-inositol 1-phosphate + 1,2-Diacyl-sn-glycerol | cytoplasm | 4.6.1.13, 3.1.4.11, 3.1.4.3 | YALI1_D13510g | -
PI 4,5-P2 phosphatase | H2O + 1-phosphatidyl-1D-myo-inositol 4,5-bisphosphate => phosphate + 1-phosphatidyl-1D-myo-inositol 4-phosphate | cytoplasm | 3.1.3.36 | YALI1_D08205g | -
PI 4-P phosphatase | H2O + 1-phosphatidyl-1D-myo-inositol 4-phosphate => phosphate + 1-phosphatidyl-1D-myo-inositol | cytoplasm | 3.1.3.36 | YALI1_D08205g | -
PI 4,5-P2 phosphatase | H2O + 1-phosphatidyl-1D-myo-inositol 4,5-bisphosphate => phosphate + 1-phosphatidyl-1D-myo-inositol 4-phosphate | endosomal membrane | - | YALI1_F16045g | -
PI 4-P phosphatase | H2O + 1-phosphatidyl-1D-myo-inositol 4-phosphate => phosphate + 1-phosphatidyl-1D-myo-inositol | endosomal membrane | - | YALI1_D07665g | -
phosphatidylinositol 4-kinase | ATP + 1-phosphatidyl-1D-myo-inositol => H+_p+1 + ADP + 1-phosphatidyl-1D-myo-inositol 4-phosphate | nucleus | 2.7.1.67 | YALI1_B03719g | -
phosphatidylinositol-4-phosphate 5-kinase | ATP + 1-phosphatidyl-1D-myo-inositol 4-phosphate => H+_p+1 + ADP + 1-phosphatidyl-1D-myo-inositol 4,5-bisphosphate | nucleus | 2.7.1.68 | YALI1_F30903g | -
PI 4,5-P2 phospholipase C | H2O + 1-phosphatidyl-1D-myo-inositol 4,5-bisphosphate => H+_p+1 + 1D-myo-inositol 1,4,5-trisphosphate + diglyceride | nucleus | 3.1.4.11 | YALI1_C05570g | -
inositol-1,3,4,5,6-pentakisphosphate 2-kinase | ATP + H+_p+1 + myo-inositol 1,3,4,5,6-pentakisphosphate => ADP + myo-inositol hexakisphosphate | nucleus | 2.7.1.158 | COBRAProtein446 | -
inositol-1,3,4,5-triphosphate 6-kinase, nucleus | ATP + H+_p+1 + 1D-myo-inositol 1,3,4,5-tetrakisphosphate => myo-inositol 1,3,4,5,6-pentakisphosphate + ADP | nucleus | 2.7.-.- | YALI1_B14978g | -
inositol-1,4,5,6- tetrakisphosphate 3-kinase, nucleus | ATP + H+_p+1 + 1D-myo-inositol 1,4,5,6-tetrakisphosphate => myo-inositol 1,3,4,5,6-pentakisphosphate + ADP | nucleus | 2.7.1.151, 2.7.-.- | YALI1_B14978g | -
inositol-1,4,5-triphosphate 6-kinase, nucleus | ATP + 1D-myo-inositol 1,4,5-trisphosphate => 8 H+_p+1 + ADP + 1D-myo-inositol 1,4,5,6-tetrakisphosphate | nucleus | 2.7.1.151, 2.7.-.- | YALI1_B14978g | -
inositol-1,4,5-trisphosphate 3-kinase, nucleus | ATP + 1D-myo-inositol 1,4,5-trisphosphate => 8 H+_p+1 + ADP + 1D-myo-inositol 1,3,4,5-tetrakisphosphate | nucleus | 2.7.1.127, 2.7.-.- | YALI1_B14978g | -
Reaction | sn-glycero-3-phosphocholine + fatty acid => 1-acylglycerophosphocholine | extracellular | 3.1.1.5 | YALI1_F25649g or YALI1_F18979g or YALI1_E19263g or YALI1_D10495g or COBRAProtein910 | -
Reaction | GDP-alpha-D-mannose + inositol-P-ceramide B' (C24) <=> mannosylinositol phosphorylceramide B' (C24) | Golgi apparatus | - | COBRAProtein989 | -
1-phosphatidylinositol-3-phosphate 5-kinase | 1-phosphatidyl-1D-myo-inositol 3-phosphate + ATP => 1-phosphatidyl-1D-myo-inositol 3,5-bisphosphate + ADP + H+_p+1 | endosome | 2.7.1.150, 2.7.1.68 | YALI1_F30903g | -
PI 3,5-P2 phosphatase | 1-phosphatidyl-1D-myo-inositol 3,5-bisphosphate + H2O => 1-phosphatidyl-1D-myo-inositol 3-phosphate + phosphate | endosome | 3.1.3.36 | YALI1_D08205g | -
PI 3-P phosphatase | 1-phosphatidyl-1D-myo-inositol 3-phosphate + H2O => phosphate + 1-phosphatidyl-1D-myo-inositol | endosome | 3.1.3.36 | YALI1_D08205g | -
phosphatidylinositol 4-kinase | ATP + 1-phosphatidyl-1D-myo-inositol => ADP + H+_p+1 + 1-phosphatidyl-1D-myo-inositol 4-phosphate | endosome | 2.7.1.67 | YALI1_E33150g or COBRAProtein899 | -
phosphatidylinositol-4-phosphate 5-kinase | ATP + 1-phosphatidyl-1D-myo-inositol 4-phosphate => ADP + H+_p+1 + 1-phosphatidyl-1D-myo-inositol 4,5-bisphosphate | endosome | 2.7.1.68 | YALI1_F30903g | -
PI 4,5-P2 phosphatase | H2O + 1-phosphatidyl-1D-myo-inositol 4,5-bisphosphate => phosphate + 1-phosphatidyl-1D-myo-inositol 4-phosphate | endosome | 3.1.3.36 | YALI1_D08205g | -
PI 4-P phosphatase | H2O + 1-phosphatidyl-1D-myo-inositol 4-phosphate => phosphate + 1-phosphatidyl-1D-myo-inositol | endosome | 3.1.3.36 | YALI1_D08205g | -
PI phospholipase B | H2O + 1-phosphatidyl-1D-myo-inositol => H+_p+1 + fatty acid + 1-acylglycerophosphoinositol | endosome | 3.1.1.5 | YALI1_E19263g or YALI1_D10495g or COBRAProtein910 or COBRAProtein913 | -

Genes: YALI1_E34425g, YALI1_F30903g, YALI1_B17927g, COBRAProtein53, YALI1_F18897g, COBRAProtein446, YALI1_B14978g, YALI1_D05440g, YALI1_B05798g, YALI1_F13097g, COBRAProtein584, COBRAProtein899, YALI1_E33150g, YALI1_F04157g, YALI1_E19263g, YALI1_D10495g, COBRAProtein910, COBRAProtein913, YALI1_C05570g, YALI1_D08205g, COBRAProtein918, YALI1_D07665g, YALI1_F16045g, YALI1_E39248g, YALI1_B29562g, YALI1_E19647g, YALI1_B03719g, YALI1_E18242g, YALI1_F25649g, YALI1_F18979g, COBRAProtein989, COBRAProtein990, YALI1_D13510g